One subsystem of 1297617.0 (lanl/friendlyNets), a genome-scale metabolic model of Intestinimonas butyriciproducens: 3 reactions.
The model file names no subsystems; reactions are grouped by the subsystem or pathway that their identifiers have in BiGG, VMH, KEGG or MetaCyc, so a group may be only a fragment of its pathway.

1. 1,4-dihydroxy-2-naphthoate octaprenyltransferase, EC 2.5.1.74
   1-4-Dihydroxy-2-naphthoate + Farnesylfarnesylgeraniol → 2-Demethylmenaquinol 8 + CO2 + PPi  (cytosol)

2. S-adenosylmethione:2-demthylmenaquinole methyltransferase (menaquinone 8), EC 2.1.1.163
   S-Adenosyl-L-methionine + 2-Demethylmenaquinol 8 → Menaquinol 8 + S-Adenosyl-homocysteine + H+  (cytosol)

3. 5-demethylubiquinone-8 methyltransferase, EC 2.1.1.64
   S-Adenosyl-L-methionine + 2-Octaprenyl-3-methyl-5-hydroxy-6-methoxy-1,4-benzoquinone → S-Adenosyl-homocysteine + H+ + Ubiquinol-8  (cytosol)

Subsystem: superpathway of chorismate metabolism